PlantCoreMetabolism v1.3.0 (cropsinsilico/ODE_FBA_Photosynthesis2021): sucrosedegradationIII
Organism: an organism or community that the file does not name
9 reactions and 23 genes.

1. 3.2.1.48-RXN:NIL, EC 3.2.1.26
   H2O + Sucrose -> beta-D-Glucose + FRU  (vacuole)

2. PHOSPHOGLUCMUT-RXN:|Phosphoglucomutase|, EC 5.4.2.2
   GLC-1-P <-> GLC-6-P  (plastid)
   Genes: Glyma.10G210700 or Glyma.03G046100 or Glyma.20G179900 or Glyma.20G018000 or Glyma.03G042000

3. PGLUCISOM-RXN:Glucose-6-phosphate isomerase, EC 5.3.1.9
   GLC-6-P <-> FRUCTOSE-6P  (plastid)
   Genes: Glyma.06G093100 or Glyma.04G092400 or Glyma.06G032500 or Glyma.04G092400 or Glyma.06G093100

4. 3.2.1.48-RXN:NIL, EC 3.2.1.26
   Sucrose + H2O -> FRU + beta-D-Glucose  (cytoplasm)

5. FRUCTOKINASE-RXN:Fructokinase, EC 2.7.1.4
   FRU + 0.35 aATP + 0.65 ATP -> 0.5 aADP + 0.5 ADP + FRUCTOSE-6P + 0.85 H+  (cytoplasm)
   Genes: Glyma.14G215900 or Glyma.16G200600 or Glyma.09G148900

6. PGLUCISOM-RXN:Glucose-6-phosphate isomerase, EC 5.3.1.9
   GLC-6-P <-> FRUCTOSE-6P  (cytoplasm)
   Genes: Glyma.19G017200 or Glyma.06G093100 or Glyma.14G180500 or Glyma.06G032500 or Glyma.14G180500 or Glyma.06G093100

7. PHOSPHOGLUCMUT-RXN:|Phosphoglucomutase|, EC 5.4.2.2
   GLC-1-P <-> GLC-6-P  (cytoplasm)
   Genes: Glyma.03G042000 or Glyma.05G237000

8. GLUC1PURIDYLTRANS-RXN:UTP--glucose-1-phosphate uridylyltransferase, EC 2.7.7.9
   0.5 aUTP + 0.5 UTP + GLC-1-P + 0.85 H+ <-> 0.65 PPi + 0.35 aPPI + UDP_GLUCOSE  (cytoplasm)
   Genes: Glyma.12G133100 or Glyma.06G118100 or Glyma.09G113700 or Glyma.06G001900 or Glyma.U041600 or Glyma.10G114200

9. SUCROSE-SYNTHASE-RXN:Sucrose synthase, EC 2.4.1.13
   0.5 UDP + Sucrose + 0.5 aUDP + 0.5 H+ -> FRU + UDP_GLUCOSE  (cytoplasm)
   Genes: Glyma.02G240400 or Glyma.14G209900 or Glyma.11G212700